Transport reactions in Macaca mulatta (part 3 of 4)
Subsystem of Bekaert2010_macaque_inferred_metabolic_network (BioModels MODEL1008120001), a genome-scale metabolic model of Macaca mulatta. It holds 235 reactions.

- L-Leucine_C6H13NO2 [extraorganism] + L-Alanine_C3H7NO2 [extraorganism] + 4 Sodium_Na [extraorganism] + L-Arginine_C6H15N4O2 [extraorganism] + L-Lysine_C6H15N2O2 [extraorganism] + Ornithine_C5H13N2O2 [extraorganism] + L-Homoserine_C4H9NO3 [extraorganism] + L-Phenylalanine_C9H11NO2 [extraorganism] => L-Lysine_C6H15N2O2 [cytosol] + 4 Sodium_Na [cytosol] + L-Arginine_C6H15N4O2 [cytosol] + Ornithine_C5H13N2O2 [cytosol] + L-Leucine_C6H13NO2 [cytosol] + L-Homoserine_C4H9NO3 [cytosol] + L-Alanine_C3H7NO2 [cytosol] + L-Phenylalanine_C9H11NO2 [cytosol]. ISO_5, no gene assigned.
- L-Cystine_C6H12N2O4S2 [extraorganism] + L-Lysine_C6H15N2O2 [cytosol] + L-Serine_C3H7NO3 [cytosol] + Sodium_Na [extraorganism] + 16 H2O_H2O [extraorganism] + starch, structure 1 (1,6-{7[1,4-Glc], 4[1,4-Glc]})_C66H112O56 [extraorganism] + L-Serine_C3H7NO3 [extraorganism] + glycogen, structure 2 (glycogenin-1,6-{7[1,4-Glc], 4[1,4-Glc]})_C66H111O56X [extraorganism] => L-Serine_C3H7NO3 [cytosol] + L-Cystine_C6H12N2O4S2 [cytosol] + Sodium_Na [cytosol] + 16 D-Glucose_C6H12O6 [extraorganism] + L-Lysine_C6H15N2O2 [extraorganism] + starch, structure 2 (1,6-{2[1,4-Glc], [1,4-Glc]})_C18H32O16 [extraorganism] + L-Serine_C3H7NO3 [extraorganism] + glycogen, structure 4 (glycogenin-1,6-{2[1,4-Glc], [1,4-Glc]})_C18H31O16X [extraorganism]. ISO_575 (EC 3.2.1.1), no gene assigned.
- 2 Sodium_Na [extraorganism] + 5 Bicarbonate_CHO3 [extraorganism] <=> 5 Bicarbonate_CHO3 [cytosol] + 2 Sodium_Na [cytosol]. ISO_144, no gene assigned.
- 2 Bicarbonate_CHO3 [cytosol] + Sulfate_O4S [extraorganism] => Sulfate_O4S [cytosol] + 2 Bicarbonate_CHO3 [extraorganism]. sulfate transport via bicarbonate countertransport, no gene assigned.
- Dehydroepiandrosterone sulfate_C19H27O5S [extraorganism] + 2 Bicarbonate_CHO3 [cytosol] + Estrone 3-sulfate_C18H21O5S [extraorganism] <=> Estrone 3-sulfate_C18H21O5S [cytosol] + Dehydroepiandrosterone sulfate_C19H27O5S [cytosol] + 2 Bicarbonate_CHO3 [extraorganism]. ISO_566, no gene assigned.
- 2 Bicarbonate_CHO3 [cytosol] + Prostaglandin E2_C20H31O5 [extraorganism] + Estrone 3-sulfate_C18H21O5S [extraorganism] <=> Estrone 3-sulfate_C18H21O5S [cytosol] + Prostaglandin E2_C20H31O5 [cytosol] + 2 Bicarbonate_CHO3 [extraorganism]. ISO_839, no gene assigned.
- 3 Bicarbonate_CHO3 [cytosol] + Prostaglandin D2_C20H31O5 [extraorganism] + Prostaglandin E1_C20H33O5 [extraorganism] + Prostaglandin E2_C20H31O5 [extraorganism] <=> Prostaglandin E2_C20H31O5 [cytosol] + Prostaglandin E1_C20H33O5 [cytosol] + Prostaglandin D2_C20H31O5 [cytosol] + 3 Bicarbonate_CHO3 [extraorganism]. ISO_826, no gene assigned.
- Sodium_Na [extraorganism] + Bicarbonate_CHO3 [extraorganism] <=> Bicarbonate_CHO3 [cytosol] + Sodium_Na [cytosol]. bicarbonate transport (Na/HCO3 cotransport), no gene assigned.
- 6 Bicarbonate_CHO3 [cytosol] + Oxalate_C2O4 [extraorganism] + Sulfate_O4S [extraorganism] + Chloride_Cl [extraorganism] => Oxalate_C2O4 [cytosol] + Chloride_Cl [cytosol] + Sulfate_O4S [cytosol] + 6 Bicarbonate_CHO3 [extraorganism]. ISO_668, no gene assigned.
- 9 Sodium_Na [extraorganism] + Sulfate_O4S [extraorganism] + Thiosulfate_O3S2 [extraorganism] + Selenate_O4Se [extraorganism] <=> Thiosulfate_O3S2 [cytosol] + Selenate_O4Se [cytosol] + 9 Sodium_Na [cytosol] + Sulfate_O4S [cytosol]. ISO_150, no gene assigned.
- 2 Sodium_Na [extraorganism] + Phosphate_HO4P [extraorganism] <=> Phosphate_HO4P [cytosol] + 2 Sodium_Na [cytosol]. phosphate transport in/out via two Na+ symporter, no gene assigned.
- Sodium_Na [extraorganism] + Choline_C5H14NO [extraorganism] <=> Choline_C5H14NO [cytosol] + Sodium_Na [cytosol]. choline, sodium cotransport, no gene assigned.
- Dopamine_C8H12NO2 [extraorganism] + debrisoquine_C10H14N3 [extraorganism] + Serotonin_C10H13N2O [extraorganism] + Histamine_C5H10N3 [extraorganism] + Prostaglandin E2_C20H31O5 [extraorganism] + Norepinephrine_C8H12NO3 [extraorganism] + Choline_C5H14NO [extraorganism] + Prostaglandin F2alpha_C20H33O5 [extraorganism] <=> Norepinephrine_C8H12NO3 [cytosol] + Prostaglandin E2_C20H31O5 [cytosol] + debrisoquine_C10H14N3 [cytosol] + Choline_C5H14NO [cytosol] + Prostaglandin F2alpha_C20H33O5 [cytosol] + Serotonin_C10H13N2O [cytosol] + Histamine_C5H10N3 [cytosol] + Dopamine_C8H12NO2 [cytosol]. ISO_352, no gene assigned.
- 3 Norepinephrine_C8H12NO3 [cytosol] + 3 Adrenaline_C9H14NO3 [cytosol] + 10 ATP_C10H12N5O13P3 [cytosol] + 3 Histamine_C5H10N3 [cytosol] + 3 5-Hydroxy-L-tryptophan [cytosol] + 3 Dopamine_C8H12NO2 [cytosol] + 10 H2O_H2O [cytosol] => 10 Phosphate_HO4P [cytosol] + 3 Adrenaline_C9H14NO3 [extraorganism] + 3 Dopamine_C8H12NO2 [extraorganism] + 3 Histamine_C5H10N3 [extraorganism] + 10 ADP_C10H12N5O10P2 [cytosol] + 3 Norepinephrine_C8H12NO3 [extraorganism] + 3 5-Hydroxy-L-tryptophan [extraorganism] + 10 H+_H [cytosol]. ISO_60, no gene assigned.
- Dopamine_C8H12NO2 [extraorganism] + Histamine_C5H10N3 [extraorganism] + Norepinephrine_C8H12NO3 [extraorganism] <=> Norepinephrine_C8H12NO3 [cytosol] + Histamine_C5H10N3 [cytosol] + Dopamine_C8H12NO2 [cytosol]. ISO_629, no gene assigned.
- Dopamine_C8H12NO2 [extraorganism] + 4 Sodium_Na [extraorganism] + Norepinephrine_C8H12NO3 [extraorganism] <=> Norepinephrine_C8H12NO3 [cytosol] + 4 Sodium_Na [cytosol] + Dopamine_C8H12NO2 [cytosol]. ISO_259, no gene assigned.
- 3 Sodium_Na [extraorganism] + Iodide_I [extraorganism] + Urea_CH4N2O [extraorganism] <=> 3 Sodium_Na [cytosol] + Iodide_I [cytosol] + Urea_CH4N2O [cytosol]. ISO_279, no gene assigned.
- Iodide_I [extraorganism] <=> Iodide_I [cytosol]. Iodide uniport, no gene assigned.
- 2 Bicarbonate_CHO3 [cytosol] + 2 Formate_CH1O2 [cytosol] + 2 Iodide_I [cytosol] + 3 Chloride_Cl [extraorganism] => 2 Formate_CH1O2 [extraorganism] + 3 Chloride_Cl [cytosol] + 2 Iodide_I [extraorganism] + 2 Bicarbonate_CHO3 [extraorganism]. ISO_179, no gene assigned.
- 4 Sodium_Na [extraorganism] + Citrate_C6H5O7 [extraorganism] <=> 4 Sodium_Na [cytosol] + Citrate_C6H5O7 [cytosol]. citrate transport via sodium symport, no gene assigned.
- Phosphoenolpyruvate_C3H2O6P [mitochondria] + L-Malate_C4H4O5 [mitochondria] + 2 Citrate_C6H5O7 [cytosol] <=> 2 Citrate_C6H5O7 [mitochondria] + Phosphoenolpyruvate_C3H2O6P [cytosol] + L-Malate_C4H4O5 [cytosol]. ISO_199, no gene assigned.
- 2 Sodium_Na [extraorganism] + myo-Inositol_C6H12O6 [extraorganism] <=> 2 Sodium_Na [cytosol] + myo-Inositol_C6H12O6 [cytosol]. inositol transport via sodium symport, no gene assigned.
- H+_H [extraorganism] + myo-Inositol_C6H12O6 [extraorganism] <=> myo-Inositol_C6H12O6 [cytosol] + H+_H [cytosol]. inositol transport in via proton symport, no gene assigned.
- 2 H+_H [extraorganism] + L-Lactate_C3H5O3 [extraorganism] + D-Lactate_C3H5O3 [extraorganism] <=> L-Lactate_C3H5O3 [cytosol] + D-Lactate_C3H5O3 [cytosol] + 2 H+_H [cytosol]. ISO_203, no gene assigned.
- O2_O2 [endoplasmicReticulum] + Nicotinamide adenine dinucleotide phosphate - reduced_C21H26N7O17P3 [endoplasmicReticulum] + Naphthalene_C10H8 [cytosol] + arachidonic acid_C20H31O2 [endoplasmicReticulum] + H+_H [endoplasmicReticulum] + O2_O2 [cytosol] + H+_H [cytosol] + Nicotinamide adenine dinucleotide phosphate - reduced_C21H26N7O17P3 [cytosol] => naphthalene epoxide_C10H8O [cytosol] + H2O_H2O [endoplasmicReticulum] + 12 hydroxy arachidonic acid_C20H31O3 [endoplasmicReticulum] + Nicotinamide adenine dinucleotide phosphate_C21H25N7O17P3 [cytosol] + Nicotinamide adenine dinucleotide phosphate_C21H25N7O17P3 [endoplasmicReticulum] + H2O_H2O [cytosol]. ISO_915 (EC 1.14.14.1), no gene assigned.
- Geranyl diphosphate_C10H17O7P2 [peroxisome] + 1D-myo-Inositol 3,4-bisphosphate_C6H10O12P2 [cytosol] + Dimethylallyl diphosphate_C5H9O7P2 [peroxisome] + H2O_H2O [cytosol] + 2 Isopentenyl diphosphate_C5H9O7P2 [peroxisome] => Geranyl diphosphate_C10H17O7P2 [peroxisome] + 2 Diphosphate_HO7P2 [peroxisome] + Phosphate_HO4P [cytosol] + 1D-myo-Inositol 3-phosphate_C6H11O9P [cytosol] + Farnesyl diphosphate_C15H25O7P2 [peroxisome]. ISO_716 (EC 3.1.3.66, 2.5.1.10, 2.5.1.1), no gene assigned.
- Phosphate_HO4P [endoplasmicReticulum] + D-Glucose 6-phosphate_C6H11O9P [cytosol] <=> Phosphate_HO4P [cytosol] + D-Glucose 6-phosphate_C6H11O9P [endoplasmicReticulum]. ISO_568, no gene assigned.
- 1.5 Sodium_Na [extraorganism] + Phosphate_HO4P [extraorganism] <=> Phosphate_HO4P [cytosol] + 1.5 Sodium_Na [cytosol]. phosphate transport in/out via Na+ symporter, no gene assigned.
- 2 Sodium_Na [extraorganism] + L-Proline_C5H9NO2 [extraorganism] <=> 2 Sodium_Na [cytosol] + L-Proline_C5H9NO2 [cytosol]. Proline transport (sodium symport) (2:1), no gene assigned.
- Taurine_C2H7NO3S [cytosol] + 2 Sodium_Na [extraorganism] + Sodium_Na [cytosol] + Taurine_C2H7NO3S [extraorganism] <=> Taurine_C2H7NO3S [cytosol] + Sodium_Na [peroxisome] + 2 Sodium_Na [cytosol] + Taurine_C2H7NO3S [peroxisome]. ISO_794, no gene assigned.
- Sodium_Na [extraorganism] + L-Ascorbate_C6H8O6 [extraorganism] <=> Sodium_Na [cytosol] + L-Ascorbate_C6H8O6 [cytosol]. L-ascorbate transport via proton symport, no gene assigned.
- 2 potassium_K [extraorganism] + ATP_C10H12N5O13P3 [cytosol] + 3 Sodium_Na [cytosol] + H2O_H2O [cytosol] => 2 potassium_K [cytosol] + Phosphate_HO4P [cytosol] + 3 Sodium_Na [extraorganism] + ADP_C10H12N5O10P2 [cytosol] + H+_H [cytosol]. Na+/K+ exchanging ATPase (EC 3.6.3.9), no gene assigned.
- 2 O2_O2 [endoplasmicReticulum] + arachidonic acid_C20H31O2 [cytosol] + Nicotinamide adenine dinucleotide phosphate - reduced_C21H26N7O17P3 [endoplasmicReticulum] + arachidonic acid_C20H31O2 [endoplasmicReticulum] + H+_H [endoplasmicReticulum] + 2 O2_O2 [cytosol] + H+_H [cytosol] + Nicotinamide adenine dinucleotide phosphate - reduced_C21H26N7O17P3 [cytosol] => Prostaglandin H2_C20H31O5 [endoplasmicReticulum] + Prostaglandin H2_C20H31O5 [cytosol] + H2O_H2O [endoplasmicReticulum] + Nicotinamide adenine dinucleotide phosphate_C21H25N7O17P3 [cytosol] + Nicotinamide adenine dinucleotide phosphate_C21H25N7O17P3 [endoplasmicReticulum] + H2O_H2O [cytosol]. ISO_123 (EC 1.14.99.1), no gene assigned.
- H2O_H2O [mitochondria] + Biocytin_C16H28N4O4S [nucleus] + H2O_H2O [extraorganism] + Biocytin_C16H28N4O4S [cytosol] + H2O_H2O [cytosol] + H2O_H2O [nucleus] + Biocytin_C16H28N4O4S [mitochondria] + Biocytin_C16H28N4O4S [extraorganism] => L-Lysine_C6H15N2O2 [cytosol] + Biotin_C10H15N2O3S [extraorganism] + Biotin_C10H15N2O3S [mitochondria] + Biotin_C10H15N2O3S [cytosol] + L-Lysine_C6H15N2O2 [mitochondria] + L-Lysine_C6H15N2O2 [extraorganism] + Biotin_C10H15N2O3S [nucleus] + L-Lysine_C6H15N2O2 [nucleus]. ISO_796 (EC 3.5.1.12), no gene assigned.
- (R)-Pantothenate_C9H16NO5 [extraorganism] + Biotin_C10H15N2O3S [extraorganism] + Lipoate_C8H14O2S2 [extraorganism] + 3 ATP_C10H12N5O13P3 [cytosol] + 6 Sodium_Na [extraorganism] + 3 H2O_H2O [cytosol] => (R)-Pantothenate_C9H16NO5 [cytosol] + 3 Phosphate_HO4P [cytosol] + Biotin_C10H15N2O3S [cytosol] + 6 Sodium_Na [cytosol] + Lipoate_C8H14O2S2 [cytosol] + 3 ADP_C10H12N5O10P2 [cytosol] + 3 H+_H [cytosol]. ISO_574, no gene assigned.
- 2 Sodium_Na [extraorganism] + Sulfate_O4S [extraorganism] <=> 2 Sodium_Na [cytosol] + Sulfate_O4S [cytosol]. sulfate transport via sodium symport, no gene assigned.
- 3 Sodium_Na [extraorganism] + Phosphate_HO4P [extraorganism] <=> Phosphate_HO4P [cytosol] + 3 Sodium_Na [cytosol]. phosphate transport in/out via three Na+ symporter, no gene assigned.
- 2 potassium_K [cytosol] + Serotonin_C10H13N2O [extraorganism] + 2 Sodium_Na [extraorganism] <=> 2 potassium_K [extraorganism] + 2 Sodium_Na [cytosol] + Serotonin_C10H13N2O [cytosol]. Seratonin reversible transport in via sodium symport/potassium antiport (1:2), no gene assigned.
- potassium_K [extraorganism] + ATP_C10H12N5O13P3 [cytosol] + H2O_H2O [cytosol] => H+_H [extraorganism] + potassium_K [cytosol] + Phosphate_HO4P [cytosol] + ADP_C10H12N5O10P2 [cytosol]. H+/K+ gastric/non-gastric P-ATPase and ABC ATPase (EC 3.6.3.10), no gene assigned.
- 2 H+_H [extraorganism] + Cys-Gly_C5H10N2O3S [extraorganism] => Cys-Gly_C5H10N2O3S [cytosol] + 2 H+_H [cytosol]. Cys-Gly transport in via proton symport, no gene assigned.
- arachidonic acid_C20H31O2 [cytosol] + lignoceric acid_C24H47O2 [cytosol] + 6 Sodium_Na [cytosol] + Arachidic acid_C20H39O2 [cytosol] + nervonic acid_C24H45O2 [cytosol] + adrenic acid_C22H35O2 [cytosol] + cervonic acid, C22:6 n-3_C22H31O2 [cytosol] <=> arachidonic acid_C20H31O2 [extraorganism] + nervonic acid_C24H45O2 [extraorganism] + cervonic acid, C22:6 n-3_C22H31O2 [extraorganism] + 6 Sodium_Na [extraorganism] + adrenic acid_C22H35O2 [extraorganism] + Arachidic acid_C20H39O2 [extraorganism] + lignoceric acid_C24H47O2 [extraorganism]. ISO_156, no gene assigned.
- Phosphate_HO4P [extraorganism] + 3 Sodium_Na [extraorganism] => Phosphate_HO4P [cytosol] + 3 Sodium_Na [cytosol]. phosphate transport in/out via three Na+ symporter (irreversible), no gene assigned.
- 2 Uridine_C9H12N2O6 [extraorganism] + 2 Thymidine_C10H14N2O5 [extraorganism] + 2 Cytidine_C9H13N3O5 [extraorganism] + 2 Adenosine_C10H13N5O4 [extraorganism] + 2 Guanosine_C10H13N5O5 [extraorganism] + 2 Inosine_C10H12N4O5 [extraorganism] + 18 Sodium_Na [extraorganism] => 2 Thymidine_C10H14N2O5 [cytosol] + 2 Guanosine_C10H13N5O5 [cytosol] + 2 Adenosine_C10H13N5O4 [cytosol] + 2 Inosine_C10H12N4O5 [cytosol] + 2 Uridine_C9H12N2O6 [cytosol] + 2 Cytidine_C9H13N3O5 [cytosol] + 18 Sodium_Na [cytosol]. ISO_917, no gene assigned.
- L-Leucine_C6H13NO2 [extraorganism] + L-Alanine_C3H7NO2 [extraorganism] + L-Asparagine_C4H8N2O3 [extraorganism] + L-Methionine_C5H11NO2S [extraorganism] + 10 Sodium_Na [extraorganism] + L-Proline_C5H9NO2 [extraorganism] + Glycine_C2H5NO2 [extraorganism] + L-Threonine_C4H9NO3 [extraorganism] + L-Glutamine_C5H10N2O3 [extraorganism] + L-Serine_C3H7NO3 [extraorganism] + L-Phenylalanine_C9H11NO2 [extraorganism] => Glycine_C2H5NO2 [cytosol] + L-Serine_C3H7NO3 [cytosol] + L-Glutamine_C5H10N2O3 [cytosol] + 10 Sodium_Na [cytosol] + L-Asparagine_C4H8N2O3 [cytosol] + L-Methionine_C5H11NO2S [cytosol] + L-Leucine_C6H13NO2 [cytosol] + L-Threonine_C4H9NO3 [cytosol] + L-Alanine_C3H7NO2 [cytosol] + L-Phenylalanine_C9H11NO2 [cytosol] + L-Proline_C5H9NO2 [cytosol]. ISO_336, no gene assigned.
- L-Cystine_C6H12N2O4S2 [extraorganism] + L-Serine_C3H7NO3 [cytosol] + 16 H2O_H2O [extraorganism] + starch, structure 1 (1,6-{7[1,4-Glc], 4[1,4-Glc]})_C66H112O56 [extraorganism] + glycogen, structure 2 (glycogenin-1,6-{7[1,4-Glc], 4[1,4-Glc]})_C66H111O56X [extraorganism] => L-Cystine_C6H12N2O4S2 [cytosol] + 16 D-Glucose_C6H12O6 [extraorganism] + starch, structure 2 (1,6-{2[1,4-Glc], [1,4-Glc]})_C18H32O16 [extraorganism] + L-Serine_C3H7NO3 [extraorganism] + glycogen, structure 4 (glycogenin-1,6-{2[1,4-Glc], [1,4-Glc]})_C18H31O16X [extraorganism]. ISO_48 (EC 3.2.1.1), no gene assigned.
- 4 Sodium_Na [extraorganism] + Uridine_C9H12N2O6 [extraorganism] + Adenosine_C10H13N5O4 [extraorganism] + Guanosine_C10H13N5O5 [extraorganism] + Inosine_C10H12N4O5 [extraorganism] => 4 Sodium_Na [cytosol] + Guanosine_C10H13N5O5 [cytosol] + Adenosine_C10H13N5O4 [cytosol] + Inosine_C10H12N4O5 [cytosol] + Uridine_C9H12N2O6 [cytosol]. ISO_570, no gene assigned.
- taurocholic acid_C26H45NO7S [extraorganism] + 6 Sodium_Na [extraorganism] + glycocholate_C26H43NO6 [extraorganism] + Cholate_C24H39O5 [extraorganism] => taurocholic acid_C26H45NO7S [cytosol] + glycocholate_C26H43NO6 [cytosol] + 6 Sodium_Na [cytosol] + Cholate_C24H39O5 [cytosol]. ISO_466, no gene assigned.
- Serotonin_C10H13N2O [extraorganism] + Prostaglandin E2_C20H31O5 [extraorganism] + Prostaglandin F2alpha_C20H33O5 [extraorganism] <=> Prostaglandin E2_C20H31O5 [cytosol] + Prostaglandin F2alpha_C20H33O5 [cytosol] + Serotonin_C10H13N2O [cytosol]. ISO_830, no gene assigned.
- (R)-Pantothenate_C9H16NO5 [cytosol] + ATP_C10H12N5O13P3 [cytosol] + (R)-Pantothenate_C9H16NO5 [mitochondria] + ATP_C10H12N5O13P3 [mitochondria] => D-4'-Phosphopantothenate_C9H15NO8P [mitochondria] + ADP_C10H12N5O10P2 [mitochondria] + ADP_C10H12N5O10P2 [cytosol] + D-4'-Phosphopantothenate_C9H15NO8P [cytosol] + H+_H [mitochondria] + H+_H [cytosol]. ISO_471 (EC 2.7.1.33), no gene assigned.
- L-Lysine_C6H15N2O2 [cytosol] + L-Arginine_C6H15N4O2 [extraorganism] => L-Lysine_C6H15N2O2 [extraorganism] + L-Arginine_C6H15N4O2 [cytosol]. Arginine/Lysine exchanger (Arg in), no gene assigned.
- 5-Diphosphoinositol pentakisphosphate_C6H6O27P7 [cytosol] + Diphosphoinositol tetrakisphosphate_C6H7O24P6 [cytosol] + 2 H2O_H2O [cytosol] + 2 H2O_H2O [nucleus] + 5-Diphosphoinositol pentakisphosphate_C6H6O27P7 [nucleus] + Diphosphoinositol tetrakisphosphate_C6H7O24P6 [nucleus] => 2 Phosphate_HO4P [cytosol] + myo-Inositol hexakisphosphate_C6H6O24P6 [cytosol] + 2 H+_H [nucleus] + 1D-myo-Inositol 1,3,4,5,6-pentakisphosphate_C6H7O21P5 [nucleus] + 1D-myo-Inositol 1,3,4,5,6-pentakisphosphate_C6H7O21P5 [cytosol] + 2 H+_H [cytosol] + 2 Phosphate_HO4P [nucleus] + myo-Inositol hexakisphosphate_C6H6O24P6 [nucleus]. ISO_724 (EC 3.6.1.52), no gene assigned.
- H2O_H2O [cytosol] <=> H2O_H2O [mitochondria]. H2O transport, mitochondrial, no gene assigned.
- H2O_H2O [mitochondria] + (R)-S-Lactoylglutathione_C13H20N3O8S [cytosol] + H2O_H2O [cytosol] + (R)-S-Lactoylglutathione_C13H20N3O8S [mitochondria] => D-Lactate_C3H5O3 [mitochondria] + Reduced glutathione_C10H16N3O6S [cytosol] + Reduced glutathione_C10H16N3O6S [mitochondria] + H+_H [mitochondria] + D-Lactate_C3H5O3 [cytosol] + H+_H [cytosol]. ISO_85 (EC 3.1.2.6), no gene assigned.
- Phosphatidylcholine (homo sapiens)_C8H18NO4PFULLRCO2FULLR2CO2 [GolgiApparatus] + H2O_H2O [mitochondria] + H2O_H2O [GolgiApparatus] + H2O_H2O [endoplasmicReticulum] + Phosphatidylcholine (homo sapiens)_C8H18NO4PFULLRCO2FULLR2CO2 [mitochondria] + Phosphatidylcholine (homo sapiens)_C8H18NO4PFULLRCO2FULLR2CO2 [endoplasmicReticulum] => phosphatidic acid (homo sapiens)_C3H5O4PFULLRCO2FULLR2CO2 [endoplasmicReticulum] + phosphatidic acid (homo sapiens)_C3H5O4PFULLRCO2FULLR2CO2 [mitochondria] + phosphatidic acid (homo sapiens)_C3H5O4PFULLRCO2FULLR2CO2 [GolgiApparatus] + Choline_C5H14NO [GolgiApparatus] + H+_H [GolgiApparatus] + Choline_C5H14NO [mitochondria] + Choline_C5H14NO [endoplasmicReticulum] + H+_H [endoplasmicReticulum] + H+_H [mitochondria]. ISO_132 (EC 3.1.4.4), no gene assigned.
- Hydroxymethylglutaryl-CoA_C27H39N7O20P3S [endoplasmicReticulum] + 2 Nicotinamide adenine dinucleotide phosphate - reduced_C21H26N7O17P3 [endoplasmicReticulum] + 2 H+_H [peroxisome] + 2 Nicotinamide adenine dinucleotide phosphate - reduced_C21H26N7O17P3 [peroxisome] + Hydroxymethylglutaryl-CoA_C27H39N7O20P3S [peroxisome] + 2 H+_H [endoplasmicReticulum] => 2 Nicotinamide adenine dinucleotide phosphate_C21H25N7O17P3 [peroxisome] + Coenzyme A_C21H32N7O16P3S [peroxisome] + Coenzyme A_C21H32N7O16P3S [endoplasmicReticulum] + (R)-Mevalonate_C6H11O4 [endoplasmicReticulum] + 2 Nicotinamide adenine dinucleotide phosphate_C21H25N7O17P3 [endoplasmicReticulum] + (R)-Mevalonate_C6H11O4 [peroxisome]. ISO_360 (EC 1.1.1.34), no gene assigned.
- 4,8 dimethylnonanoyl-CoA_C32H54N7O17P3S [peroxisome] + propionyl-carnitine_C10H19NO4 [mitochondria] + Propanoyl-CoA_C24H36N7O17P3S [peroxisome] + O-Acetylcarnitine_C9H17NO4 [mitochondria] + Acetyl-CoA_C23H34N7O17P3S [endoplasmicReticulum] + 2 Coenzyme A_C21H32N7O16P3S [mitochondria] + 3 L-Carnitine_C7H15NO3 [peroxisome] + Acetyl-CoA_C23H34N7O17P3S [peroxisome] + L-Carnitine_C7H15NO3 [endoplasmicReticulum] <=> 3 Coenzyme A_C21H32N7O16P3S [peroxisome] + Coenzyme A_C21H32N7O16P3S [endoplasmicReticulum] + O-Acetylcarnitine_C9H17NO4 [endoplasmicReticulum] + propionyl-carnitine_C10H19NO4 [peroxisome] + Acetyl-CoA_C23H34N7O17P3S [mitochondria] + O-Acetylcarnitine_C9H17NO4 [peroxisome] + Propanoyl-CoA_C24H36N7O17P3S [mitochondria] + 4,8 dimethylnonanoyl carnitine_C18H37NO4 [peroxisome] + 2 L-Carnitine_C7H15NO3 [mitochondria]. ISO_189 (EC 2.3.1.7), no gene assigned.
- Palmitoyl-CoA (n-C16:0CoA)_C37H62N7O17P3S [peroxisome] + pristanoyl coa_C40H68N7O17P3S [peroxisome] + nervonyl coenzyme A_C45H76N7O17P3S [peroxisome] + lignocericyl coenzyme A_C45H78N7O17P3S [peroxisome] + 35 H2O_H2O [peroxisome] + tetracosapentaenoyl coenzyme A, n-3_C45H68N7O17P3S [peroxisome] + stearidonyl coenzyme A_C39H58N7O17P3S [peroxisome] + 25 O2_O2 [peroxisome] + zymosterol intermediate 2_C27H42O [endoplasmicReticulum] + 2 docosa-4,7,10,13,16-pentaenoyl coenzyme A_C43H64N7O17P3S [peroxisome] + arachidyl coenzyme A_C41H70N7O17P3S [peroxisome] + 35 Coenzyme A_C21H32N7O16P3S [peroxisome] + Stearoyl-CoA (n-C18:0CoA)_C39H66N7O17P3S [peroxisome] + 3alpha,7alpha,24-Trihydroxy-5beta-cholestanoyl-CoA [peroxisome] + cervonyl coenzyme A_C43H62N7O17P3S [peroxisome] + adrenyl coenzyme A_C43H66N7O17P3S [peroxisome] + Hexacosanoyl-CoA (n-C26:0CoA)_C47H82N7O17P3S [peroxisome] + 35 Nicotinamide adenine dinucleotide_C21H26N7O14P2 [peroxisome] + Nicotinamide adenine dinucleotide phosphate - reduced_C21H26N7O17P3 [endoplasmicReticulum] + 3alpha,7alpha,12alpha-Trihydroxy-5beta-cholest-24-enoyl-CoA [peroxisome] + timnodonyl coenzyme A_C41H60N7O17P3S [peroxisome] + tetracosahexaenoyl coenzyme A_C45H66N7O17P3S [peroxisome] + 2 H+_H [peroxisome] + tetracosatetraenoyl coenzyme A_C45H70N7O17P3S [peroxisome] + gamma-linolenoyl-CoA_C39H60N7O17P3S [peroxisome] + 2 Nicotinamide adenine dinucleotide phosphate - reduced_C21H26N7O17P3 [peroxisome] + H+_H [endoplasmicReticulum] + tetracosapentaenoyl coenzyme A, n-6_C45H68N7O17P3S [peroxisome] => 4,8 dimethylnonanoyl-CoA_C32H54N7O17P3S [peroxisome] + Palmitoyl-CoA (n-C16:0CoA)_C37H62N7O17P3S [peroxisome] + 2 Nicotinamide adenine dinucleotide phosphate_C21H25N7O17P3 [peroxisome] + lignocericyl coenzyme A_C45H78N7O17P3S [peroxisome] + 3 H2O_H2O [peroxisome] + stearidonyl coenzyme A_C39H58N7O17P3S [peroxisome] + docosa-4,7,10,13,16-pentaenoyl coenzyme A_C43H64N7O17P3S [peroxisome] + 35 Nicotinamide adenine dinucleotide - reduced_C21H27N7O14P2 [peroxisome] + Octadecenoyl-CoA (n-C18:1CoA)_C39H64N7O17P3S [peroxisome] + arachidyl coenzyme A_C41H70N7O17P3S [peroxisome] + Stearoyl-CoA (n-C18:0CoA)_C39H66N7O17P3S [peroxisome] + zymosterol_C27H44O [endoplasmicReticulum] + cervonyl coenzyme A_C43H62N7O17P3S [peroxisome] + adrenyl coenzyme A_C43H66N7O17P3S [peroxisome] + C20:4-CoA_C41H62N7O17P3S [peroxisome] + 23 Hydrogen peroxide_H2O2 [peroxisome] + 3alpha,7alpha,12alpha-Trihydroxy-5beta-24-oxocholestanoyl-CoA [peroxisome] + 2 Propanoyl-CoA_C24H36N7O17P3S [peroxisome] + clupanodonyl CoA_C43H64N7O17P3S [peroxisome] + 3 Octanoyl-CoA (n-C8:0CoA)_C29H46N7O17P3S [peroxisome] + 2 timnodonyl coenzyme A_C41H60N7O17P3S [peroxisome] + 35 H+_H [peroxisome] + Nicotinamide adenine dinucleotide phosphate_C21H25N7O17P3 [endoplasmicReticulum] + 3alpha,7alpha,12alpha,26-Tetrahydroxy-5beta-cholestane [peroxisome] + gamma-linolenoyl-CoA_C39H60N7O17P3S [peroxisome] + 33 Acetyl-CoA_C23H34N7O17P3S [peroxisome]. ISO_530 (EC 1.3.99.3, 1.1.1.35), no gene assigned.
- 2 Acetyl-CoA_C23H34N7O17P3S [cytosol] + 2 Acetyl-CoA_C23H34N7O17P3S [peroxisome] => Coenzyme A_C21H32N7O16P3S [cytosol] + Coenzyme A_C21H32N7O16P3S [peroxisome] + Acetoacetyl-CoA_C25H36N7O18P3S [cytosol] + Acetoacetyl-CoA_C25H36N7O18P3S [peroxisome]. ISO_434 (EC 2.3.1.9), no gene assigned.
- Coenzyme A_C21H32N7O16P3S [cytosol] <=> Coenzyme A_C21H32N7O16P3S [mitochondria]. CoA transporter, no gene assigned.
- gamma-linolenyl carnitine_C25H43NO4 [cytosol] + lignoceryl carnitine_C31H61NO4 [cytosol] + tetracosapentaenoyl carnitine_C31H51NO4 [cytosol] + dihomo-gamma-linolenyl carnitine_C27H47NO4 [cytosol] + Hexadecenoyl carnitine_C23H43NO4 [cytosol] + octadecenoyl carnitine_C25H47NO4 [cytosol] + trans-Hexadec-2-enoyl carnitine_C23H43NO4 [cytosol] + Adrenyl carnitine_C29H49NO4 [cytosol] + L-Palmitoylcarnitine_C23H45NO4 [cytosol] + R total carnitine_CO2FULLRC7H14NO2 [cytosol] + alpha-linolenyl carnitine_C25H43NO4 [cytosol] + tetradecanoyl carnitine_C21H41NO4 [cytosol] + Timnodonyl carnitine_C27H43NO4 [cytosol] + pendtadenoyl carnitine_C22H43NO4 [cytosol] + Elaidic carnitine_C25H47NO4 [cytosol] + O-Acetylcarnitine_C9H17NO4 [cytosol] + Eicosatetranoyl carnitine_C27H45NO4 [cytosol] + stearoylcarnitine_C25H49NO4 [cytosol] + R total 2 carnitine_CO2FULLR2C7H14NO2 [cytosol] + clupanodonyl carnitine_C29H47NO4 [cytosol] + arachidyl carnitine_C27H53NO4 [cytosol] + L-Carnitine_C7H15NO3 [mitochondria] + tetracosapentaenoyl carnitine_C31H51NO4 [cytosol] + docosa-4,7,10,13,16-pentaenoyl carnitine_C29H47NO4 [cytosol] + R total 3 carnitine_CO2FULLR3C7H14NO2 [cytosol] + Nervonyl carnitine_C31H59NO4 [cytosol] + Vaccenyl carnitine_C25H47NO4 [cytosol] + Linoelaidyl carnitine_C25H45NO4 [cytosol] + stearidonyl carnitine_C25H41NO4 [cytosol] + hexacosanoyl carnitine_C33H65NO4 [cytosol] + Linoleyl carnitine_C25H45NO4 [cytosol] + Tetracosatetraenoyl carnitine_C31H53NO4 [cytosol] + heptadecanoyl carnitine_C24H47NO4 [cytosol] => R total carnitine_CO2FULLRC7H14NO2 [mitochondria] + arachidyl carnitine_C27H53NO4 [mitochondria] + Linoelaidyl carnitine_C25H45NO4 [mitochondria] + Timnodonyl carnitine_C27H43NO4 [mitochondria] + gamma-linolenyl carnitine_C25H43NO4 [mitochondria] + R total 2 carnitine_CO2FULLR2C7H14NO2 [mitochondria] + Elaidic carnitine_C25H47NO4 [mitochondria] + stearoylcarnitine_C25H49NO4 [mitochondria] + Hexadecenoyl carnitine_C23H43NO4 [mitochondria] + heptadecanoyl carnitine_C24H47NO4 [mitochondria] + hexacosanoyl carnitine_C33H65NO4 [mitochondria] + clupanodonyl carnitine_C29H47NO4 [mitochondria] + Nervonyl carnitine_C31H59NO4 [mitochondria] + Adrenyl carnitine_C29H49NO4 [mitochondria] + Eicosatetranoyl carnitine_C27H45NO4 [mitochondria] + L-Carnitine_C7H15NO3 [cytosol] + L-Palmitoylcarnitine_C23H45NO4 [mitochondria] + O-Acetylcarnitine_C9H17NO4 [mitochondria] + tetracosapentaenoyl carnitine_C31H51NO4 [mitochondria] + stearidonyl carnitine_C25H41NO4 [mitochondria] + lignoceryl carnitine_C31H61NO4 [mitochondria] + pendtadenoyl carnitine_C22H43NO4 [mitochondria] + tetradecanoyl carnitine_C21H41NO4 [mitochondria] + R total 3 carnitine_CO2FULLR3C7H14NO2 [mitochondria] + docosa-4,7,10,13,16-pentaenoyl carnitine_C29H47NO4 [mitochondria] + alpha-linolenyl carnitine_C25H43NO4 [mitochondria] + tetracosapentaenoyl carnitine_C31H51NO4 [mitochondria] + octadecenoyl carnitine_C25H47NO4 [mitochondria] + Tetracosatetraenoyl carnitine_C31H53NO4 [mitochondria] + dihomo-gamma-linolenyl carnitine_C27H47NO4 [mitochondria] + Linoleyl carnitine_C25H45NO4 [mitochondria] + Vaccenyl carnitine_C25H47NO4 [mitochondria] + trans-Hexadec-2-enoyl carnitine_C23H43NO4 [mitochondria]. ISO_850, no gene assigned.